Cardiolipin Biosynthesis CL(i-12:0/i-17:0/a-13:0/i-17:0) (SMP0052707, PW053615)

Organism: Homo sapiens
Category: Disease

Reactions and transport:
1. NADH + Dihydroxyacetone phosphate + Hydrogen Ion => NAD + Glycerol 3-phosphate; catalyst: Glycerol-3-phosphate dehydrogenase [NAD(+)], cytoplasmic (GPD1)
2. Isododecanoyl-CoA + Glycerol 3-phosphate => Coenzyme A + LPA(i-12:0/0:0); catalyst: Glycerol-3-phosphate acyltransferase 1, mitochondrial (GPAM)
3. LPA(i-12:0/0:0) + Isoheptadecanoyl-CoA => Coenzyme A + PA(i-12:0/i-17:0); catalyst: 1-acyl-sn-glycerol-3-phosphate acyltransferase epsilon (AGPAT5)
4. Cytidine triphosphate + PA(i-12:0/i-17:0) => CDP-DG(i-12:0/i-17:0) + Pyrophosphate; catalyst: Phosphatidate cytidylyltransferase 2 (CDS2); EC 2.7.7.41
5. CDP-DG(i-12:0/i-17:0) + Glycerol 3-phosphate => Cytidine monophosphate + PGP(i-12:0/i-17:0); catalyst: CDP-diacylglycerol--glycerol-3-phosphate 3-phosphatidyltransferase, mitochondrial (PGS1); EC 2.7.8.5
6. PGP(i-12:0/i-17:0) + Water => PG(i-12:0/i-17:0) + Phosphate; catalyst: Phosphatidylglycerophosphatase and protein-tyrosine phosphatase 1 (PTPMT1)
7. PG(i-12:0/i-17:0) + CDP-DG(a-13:0/i-17:0) => CL(i-12:0/i-17:0/a-13:0/i-17:0) + Cytidine monophosphate; catalyst: Cardiolipin synthase (CRLS1)

Linked pathways:
Glycolysis via Dihydroxyacetone phosphate

Proteins:
Phosphatidate cytidylyltransferase 2 (CDS2, O95674); Cardiolipin synthase (CRLS1, Q9UJA2); CDP-diacylglycerol--glycerol-3-phosphate 3-phosphatidyltransferase, mitochondrial (PGS1, Q32NB8); Glycerol-3-phosphate acyltransferase 1, mitochondrial (GPAM, Q9HCL2); Glycerol-3-phosphate dehydrogenase [NAD(+)], cytoplasmic (GPD1, P21695); Phosphatidylglycerophosphatase and protein-tyrosine phosphatase 1 (PTPMT1, Q8WUK0); 1-acyl-sn-glycerol-3-phosphate acyltransferase epsilon (AGPAT5, Q9NUQ2)

Metabolites:
CDP-DG(a-13:0/i-17:0); CDP-DG(i-12:0/i-17:0); CL(i-12:0/i-17:0/a-13:0/i-17:0); Coenzyme A; Cytidine monophosphate; Cytidine triphosphate; Dihydroxyacetone phosphate; Glycerol 3-phosphate; Hydrogen Ion; Isododecanoyl-CoA; Isoheptadecanoyl-CoA; LPA(i-12:0/0:0); NAD; NADH; PA(i-12:0/i-17:0); PG(i-12:0/i-17:0); PGP(i-12:0/i-17:0); Phosphate; Pyrophosphate; Water

Description:
Cardiolipin (CL) is an important component of the inner mitochondrial membrane where it constitutes about 20% of the total lipid composition. It is essential for the optimal function of numerous enzymes that are involved in mitochondrial energy metabolism. (Wikipedia) Cardiolipin biosynthesis occurs mainly in the mitochondria, but there also exists an alternative synthesis route for CDP-diacylglycerol that takes place in the endoplasmic reticulum. This second route may supplement this pathway. All membrane-localized enzymes are coloured dark green in the image. First, dihydroxyacetone phosphate (or glycerone phosphate) from glycolysis is used by the cytosolic enzyme glycerol-3-phosphate dehydrogenase [NAD(+)] to synthesize sn-glycerol 3-phosphate. Second, the mitochondrial outer membrane enzyme glycerol-3-phosphate acyltransferase esterifies an acyl-group to the sn-1 position of sn-glycerol 3-phosphate to form 1-acyl-sn-glycerol 3-phosphate (lysophosphatidic acid or LPA). Third, the enzyme 1-acyl-sn-glycerol-3-phosphate acyltransferase converts LPA into phosphatidic acid (PA or 1,2-diacyl-sn-glycerol 3-phosphate) by esterifying an acyl-group to the sn-2 position of the glycerol backbone. PA is then transferred to the inner mitochondrial membrane to continue cardiolipin synthesis. Fourth, magnesium-dependent phosphatidate cytidylyltransferase catalyzes the conversion of PA into CDP-diacylglycerol. Fifth, CDP-diacylglycerol--glycerol-3-phosphate 3-phosphatidyltransferase synthesizes phosphatidylglycerophosphate (PGP). Sixth, phosphatidylglycerophosphatase and protein-tyrosine phosphatase dephosphorylates PGP to form phosphatidylglycerol (PG). Last, cardiolipin synthase catalyzes the synthesis of cardiolipin by transferring a phosphatidyl group from a second CDP-diacylglycerol to PG. It requires a divalent metal cation cofactor. Newly synthesized cardiolipins undergo remodeling, a process carried out by the enzyme tafazzin. A mutated tafazzin gene disrupts this post-synthetic remodeling and causes Barth syndrome (BTHS), an X-linked human disease (PMID: 16973164). BTHS patients seem to lack acyl specificity and consequently, many potential cardiolipin species can exist (PMID: 16226238).

References:
PMID 16678169, PMID 21173190, PMID 22409430, PMID 18238778, PMID 16460752, PMID 24549054, PMID 7772607, PMID 14702039, PMID 17974005